2014_09_30_DEAD (marichards/methanococcus): Lipopolysaccharide biosynthesis
Organism: an organism or community that the file does not name
18 reactions and 4 genes.
The model file names no subsystems; reactions are grouped by the subsystem or pathway that their identifiers have in BiGG, VMH, KEGG or MetaCyc, so a group may be only a fragment of its pathway.

1. 2-Dehydro-3-deoxy-D-octonate-8-phosphate (rxn02331_c0), EC 2.5.1.55, 4.1.2.16
   H2O + Phosphoenolpyruvate + D-Arabinose5-phosphate → H + Phosphate + 3-Deoxy-D-manno-octulosonate8-phosphate  (cytosol)

2. 3-Deoxy-D-manno-octulosonate-8-phosphate 8-phosphohydrolase (rxn02404_c0), EC 3.1.3.45
   H2O + 3-Deoxy-D-manno-octulosonate8-phosphate → H + Phosphate + KDO  (cytosol)

3. CTP:3-deoxy-D-manno-octulosonate cytidylyltransferase (rxn02405_c0), EC 2.7.7.38
   CTP + KDO → PPi + CMP-KDO  (cytosol)

4. 3-deoxy-D-manno-octulosonic acid transferase (rxn03182_c0), EC 2.-.-.-
   Lipid_IVA + CMP-KDO → CMP + KDO-lipid_IVA  (cytosol)

5. 3-deoxy-D-manno-octulosonic acid transferase (rxn03439_c0), EC 2.-.-.-
   KDO-lipid_IVA + CMP-KDO → CMP + kdo2-lipid_iva  (cytosol)

6. Endotoxin Synthesis (lauroyl transferase) (rxn06865_c0), EC 2.3.1.-
   Dodecanoyl-ACP + kdo2-lipid_iva → ACP + Lauroyl-KDO2-lipid_IVA  (cytosol)

7. Endotoxin Synthesis (myristoyl transferase) (rxn06848_c0), EC 2.3.1.-
   Lauroyl-KDO2-lipid_IVA + Myristoyl-ACP → ACP + kdo2-lipid_a  (cytosol)

8. (R)-3-Hydroxytetradecanoly-[acyl-carrier-protein]:UDP-N-acetyl- (rxn06729_c0), EC 2.3.1.129
   UDP-N-acetylglucosamine + HMA → ACP + UDP-3-O-beta-hydroxymyristoyl-N-acetylglucosamine  (cytosol)
   Genes: mmp0350

9. UDP-3-O-acetylglucosamine deacetylase (rxn03146_c0), EC 3.5.1.-
   H2O + UDP-3-O-beta-hydroxymyristoyl-N-acetylglucosamine → Acetate + UDP-3-O-beta-hydroxymyristoyl-D-glucosamine  (cytosol)

10. UDP-3-O-(3-hydroxymyristoyl)glucosamine acyltransferase (rxn06723_c0), EC 2.3.1.-
   HMA + UDP-3-O-beta-hydroxymyristoyl-D-glucosamine → H + ACP + UDP-2_3-bis3-hydroxytetradecanoylglucosamine  (cytosol)

11. UDP-2,3-bis(3-hydroxytetradecanoyl)glucosamine diphosphatase (rxn03130_c0), EC 3.6.1.-
   H2O + UDP-2_3-bis3-hydroxytetradecanoylglucosamine → UMP + Lipid_X  (cytosol)

12. UDP-2,3-bis(3-hydroxytetradecanoyl)-beta-D-glucosamine:2,3-bis-(3- (rxn03159_c0), EC 2.4.1.182
   Lipid_X + UDP-2_3-bis3-hydroxytetradecanoylglucosamine → UDP + Lipid_A_disaccharide  (cytosol)

13. ATP:2,3,2',3'-tetrakis(3-hydroxytetradecanoyl)-D-glucosaminyl-beta- (rxn03181_c0), EC 2.7.1.130
   ATP + Lipid_A_disaccharide → ADP + Lipid_IVA  (cytosol)

14. sedoheptulose 7-phosphate isomerase (rxn03917_c0), EC 5.-.-.-
   Sedoheptulose7-phosphate → D-Glycero-D-manno-heptose7-phosphate  (cytosol)

15. D-glycero-D-manno-heptose 7-phosphate kinase (rxn03918_c0), EC 2.7.-.-, 2.7.1.-
   ATP + D-Glycero-D-manno-heptose7-phosphate → ADP + D-Glycero-D-manno-heptose1-7-bisphosphate  (cytosol)

16. D-glycero-D-manno-heptose 1,7-bisphosphate phosphatase (rxn03919_c0), EC 3.1.-.-
   H2O + D-Glycero-D-manno-heptose1-7-bisphosphate → H + Phosphate + D-Glycero-D-manno-heptose1-phosphate  (cytosol)
   Genes: mmp0359 and mmp1170 and mmp0590

17. D-glycero-D-manno-hepose 1-phosphate adenyltransferase (rxn03916_c0), EC 2.7.-.-, 2.7.7.-
   ATP + D-Glycero-D-manno-heptose1-phosphate → PPi + ADP-D-glycero-D-manno-heptose  (cytosol)

18. ADP-D-glycero-D-manno-heptose 6-epimerase (rxn03511_c0), EC 5.1.3.20
   ADP-D-glycero-D-manno-heptose → ADP-L-glycero-D-manno-heptose  (cytosol)